NAD metabolism in Desulfovibrio sp 6 1 46AFAA
Subsystem of AGORA2 Desulfovibrio sp 6 1 46AFAA, a genome-scale metabolic model of Desulfovibrio sp 6 1 46AFAA, version 2.01. It holds 15 reactions and 12 genes.

- L-aspartate + Water + O2 => Hydrogen peroxide + Ammonium + Oxaloacetate in the cytosol. L-aspartate oxidase (EC 1.4.3.16), encoded by HMPREF1022_RS05430. MetaNetX MNXR81763.
- L-aspartate + Fumarate => proton + Iminoaspartate + Succinate in the cytosol. L-aspartate oxidase (EC 1.4.3.16), no gene assigned.
- Dihydroxyacetone phosphate + Iminoaspartate => 2 Water + hydrogenphosphate + quinolinate(2-) in the cytosol. quinolinate synthase (EC 4.1.99.-), encoded by HMPREF1022_RS05435. MetaNetX MNXR84092.
- 2 proton + 5-Phospho-alpha-D-ribose 1-diphosphate + quinolinate(2-) => Carbon dioxide + Nicotinate D-ribonucleotide + Diphosphate in the cytosol. Nicotinate-Nucleotide Diphosphorylase (Carboxylating) (EC 2.4.2.19), encoded by HMPREF1022_RS05440. Rhea 12736; KEGG R03348; MetaNetX MNXR101980.
- ATP + proton + Nicotinate D-ribonucleotide => Deamino-NAD+ + Diphosphate in the cytosol. Nicotinate-Nucleotide Adenylyltransferase (EC 2.7.7.1, 2.7.7.18), encoded by HMPREF1022_RS12855. Rhea 22863; KEGG R03005; MetaNetX MNXR101978.
- ATP + Deamino-NAD+ + Ammonium => AMP + proton + Nicotinamide adenine dinucleotide + Diphosphate in the cytosol. NAD synthase (nh3) (EC 6.3.1.5, 6.3.5.1), encoded by HMPREF1022_RS13825. Rhea 21191; KEGG R00189; MetaNetX MNXR101897.
- ATP + Deamino-NAD+ + L-glutamine + Water => AMP + L-glutamate + proton + Nicotinamide adenine dinucleotide + Diphosphate in the cytosol. NAD Synthase (Glutamine-Hydrolysing) (EC 6.3.5.1), encoded by HMPREF1022_RS13825. Rhea 24387; KEGG R00257; MetaNetX MNXR97678.
- 5,6-Dimethylbenzimidazole + Nicotinate D-ribonucleotide => N1-(5-Phospho-alpha-D-ribosyl)-5,6-dimethylbenzimidazole + proton + Nicotinate in the cytosol. Nicotinate-nucleotide dimethylbenzimidazole phosphoribosyltransferase (EC 2.4.2.21), encoded by HMPREF1022_RS15275. MetaNetX MNXR3837.
- proton + Nicotinate + alpha-D-Ribose 1-phosphate <=> Nicotinate D-ribonucleoside + hydrogenphosphate in the cytosol. nucleotide phosphatase (EC 2.4.2.1), encoded by HMPREF1022_RS09810. MetaNetX MNXR3856.
- Water + Nicotinate D-ribonucleotide => Nicotinate D-ribonucleoside + hydrogenphosphate in the cytosol. Nicotinate D-Ribonucleotide Phosphohydrolase (EC 3.1.3.-, 3.1.3.5), encoded by HMPREF1022_RS02220. Rhea 30938; KEGG R03346; MetaNetX MNXR102027.
- L-aspartate + O2 => Hydrogen peroxide + proton + Iminoaspartate in the cytosol. L-aspartate oxidase (EC 1.4.3.16), encoded by HMPREF1022_RS05430. MetaNetX MNXR81767.
- ATP + Nicotinamide adenine dinucleotide => ADP + proton + Nicotinamide adenine dinucleotide phosphate in the cytosol. NAD Kinase (EC 2.7.1.23), encoded by HMPREF1022_RS01345. Rhea 18632; KEGG R00104; MetaNetX MNXR101882.
- dTTP + Nicotinamide adenine dinucleotide => dTDP + proton + Nicotinamide adenine dinucleotide phosphate in the cytosol. NAD kinase (dTTP) (EC 2.7.1.23), encoded by HMPREF1022_RS01345. MetaNetX MNXR94325.
- hydrogenphosphate + N-Ribosylnicotinamide <=> proton + Nicotinamide + alpha-D-Ribose 1-phosphate in the cytosol. Purine-Nucleoside Phosphorylase (EC 2.4.2.-, 2.4.2.1), encoded by HMPREF1022_RS09810. KEGG R02294; MetaNetX MNXR103048.
- Nicotinamide adenine dinucleotide + Nicotinamide adenine dinucleotide phosphate - reduced <=> Nicotinamide adenine dinucleotide - reduced + Nicotinamide adenine dinucleotide phosphate in the cytosol. NAD(P) transhydrogenase (B-specific) (EC 1.6.1.1), encoded by (HMPREF1022_RS13605 or HMPREF1022_RS13600) or HMPREF1022_RS13595. MetaNetX MNXR3771.